One subsystem of P1_F1 (Mvgnu/glyclact), a genome-scale metabolic model of an organism or community that the file does not name: 3 reactions and 3 genes.
The model file names no subsystems; reactions are grouped by the subsystem or pathway that their identifiers have in BiGG, VMH, KEGG or MetaCyc, so a group may be only a fragment of its pathway.

reaction | equation | compartment | EC | gene rule | PMID
Iron transport from ferric dicitrate via ABC system  periplasm | ATP [cytosol] + Fe(III)dicitrate [periplasm] + H2O [cytosol] -> ADP [cytosol] + Fe(III)dicitrate [cytosol] + H+ [cytosol] + Phosphate [cytosol] | several | - | AFOLCCFP_04286 and AFOLCCFP_04287 and AFOLCCFP_04288 | -
Ferric dicitrate chelation | 2 Citrate + Iron (Fe3+) <-> Fe(III)dicitrate | cytosol | - | none (spontaneous) | -
Ferripyoverdine complex formation  P putida KT2440 specific | Iron (Fe3+) + Pyoverdine P putida specific <-> Ferrypyoverdine P putida KT2440 specific | extracellular space | - | none (spontaneous) | -

Subsystem: Iron uptake and metabolism